Pathway: Folate biosynthesis - Porphyrobacter sp. HT-58-2
KEGG pathway phz00790
Organism: Porphyrobacter sp. HT-58-2 (Prokaryotes > Bacteria > Alphaproteobacteria > Porphyrobacter)
The steps and any description are KEGG's general ones. This genome's genes are matched to them by orthology.
Class: Metabolism > Metabolism of cofactors and vitamins

Molybdenum cofactor biosynthesis, GTP => molybdenum cofactor (module M00880, complete in this genome):
1. GTP => (8S)-3',8-Cyclo-7,8-dihydroguanosine 5'-triphosphate. GTP + S-Adenosyl-L-methionine + Reduced acceptor <=> (8S)-3',8-Cyclo-7,8-dihydroguanosine 5'-triphosphate + 5'-Deoxyadenosine + L-Methionine + Acceptor (R09394, EC 4.1.99.22). Catalysed by GTP 3',8-cyclase: moaA (CHX26_07910).
2. (8S)-3',8-Cyclo-7,8-dihydroguanosine 5'-triphosphate => Precursor Z. (8S)-3',8-Cyclo-7,8-dihydroguanosine 5'-triphosphate + H2O <=> Precursor Z + Diphosphate (R11372, EC 4.6.1.17). Catalysed by cyclic pyranopterin monophosphate synthase: moaC (CHX26_11300).
3. Precursor Z => Molybdopterin. Precursor Z + 2 Thiocarboxy-[sulfur-carrier protein] <=> Molybdopterin + 2 Sulfur-carrier protein (R09395, EC 2.8.1.12). Catalysed by molybdopterin synthase catalytic subunit: CHX26_07920.
4. Molybdopterin => Adenylated molybdopterin. ATP + Molybdopterin <=> Diphosphate + Adenylated molybdopterin (R09726, EC 2.7.7.75). Catalysed by molybdopterin adenylyltransferase: moaB (CHX26_11670).
5. Adenylated molybdopterin => Molybdoenzyme molybdenum cofactor. Adenylated molybdopterin + Molybdate <=> Molybdoenzyme molybdenum cofactor + AMP + H2O (R09735, EC 2.10.1.1). Catalysed by molybdopterin molybdotransferase: CHX26_11305.

Tetrahydrofolate biosynthesis, GTP => THF (module M00126, partly present):
1. GTP => Formamidopyrimidine nucleoside triphosphate. GTP + H2O <=> Formamidopyrimidine nucleoside triphosphate (R00428, EC 3.5.4.16). Catalysed by GTP cyclohydrolase IA: folE (CHX26_10010).
2. Formamidopyrimidine nucleoside triphosphate => 2,5-Diaminopyrimidine nucleoside triphosphate. Formamidopyrimidine nucleoside triphosphate + H2O <=> 2,5-Diaminopyrimidine nucleoside triphosphate + Formate (R05046, EC 3.5.4.16). Catalysed by GTP cyclohydrolase IA: folE.
3. 2,5-Diaminopyrimidine nucleoside triphosphate <=> 2,5-Diamino-6-(5'-triphosphoryl-3',4'-trihydroxy-2'-oxopentyl)-amino-4-oxopyrimidine (R05048, EC 3.5.4.16). Catalysed by GTP cyclohydrolase IA: folE.
4. 2,5-Diamino-6-(5'-triphosphoryl-3',4'-trihydroxy-2'-oxopentyl)-amino-4-oxopyrimidine => 7,8-Dihydroneopterin 3'-triphosphate. 7,8-Dihydroneopterin 3'-triphosphate + H2O <=> 2,5-Diamino-6-(5'-triphosphoryl-3',4'-trihydroxy-2'-oxopentyl)-amino-4-oxopyrimidine (R04639, EC 3.5.4.16). Catalysed by GTP cyclohydrolase IA: folE.
5. 7,8-Dihydroneopterin 3'-triphosphate => Dihydroneopterin phosphate. Reaction R04638. No gene is listed for this step.
6. Dihydroneopterin phosphate => 7,8-Dihydroneopterin. Reaction R04621. No gene is listed for this step.
Alternative to steps 5-6: 7,8-Dihydroneopterin 3'-triphosphate => 7,8-Dihydroneopterin. 7,8-Dihydroneopterin 3'-triphosphate + 3 H2O <=> 7,8-Dihydroneopterin + 3 Orthophosphate (R04620, EC 3.1.3.1). Catalysed by alkaline phosphatase: CHX26_03285; alkaline phosphatase D: CHX26_02665, CHX26_07500.
7. 7,8-Dihydroneopterin => 6-(Hydroxymethyl)-7,8-dihydropterin. Reaction R03504. No gene is listed for this step.
8. 6-(Hydroxymethyl)-7,8-dihydropterin => 6-Hydroxymethyl-7,8-dihydropterin diphosphate. ATP + 6-(Hydroxymethyl)-7,8-dihydropterin <=> AMP + 6-Hydroxymethyl-7,8-dihydropterin diphosphate (R03503, EC 2.7.6.3). Catalysed by 2-amino-4-hydroxy-6-hydroxymethyldihydropteridine diphosphokinase: folK (CHX26_04105).
9. From the product of step 7: 6-(Hydroxymethyl)-7,8-dihydropterin => Dihydropteroate. 6-(Hydroxymethyl)-7,8-dihydropterin + 4-Aminobenzoate <=> Dihydropteroate + H2O (R03066, EC 2.5.1.15). Catalysed by dihydropteroate synthase: folP (CHX26_07495).
10. From the product of step 8: 6-Hydroxymethyl-7,8-dihydropterin diphosphate => Dihydropteroate. 6-Hydroxymethyl-7,8-dihydropterin diphosphate + 4-Aminobenzoate <=> Diphosphate + Dihydropteroate (R03067, EC 2.5.1.15). Catalysed by dihydropteroate synthase: folP.
11. Dihydropteroate => Dihydrofolate. ATP + Dihydropteroate + L-Glutamate <=> ADP + Orthophosphate + Dihydrofolate (R02237, EC 6.3.2.12, 6.3.2.17). Catalysed by dihydrofolate synthase / folylpolyglutamate synthase: CHX26_12235.
12. Dihydrofolate <=> Tetrahydrofolate. Tetrahydrofolate + NAD+ <=> Dihydrofolate + NADH + H+ (R00936, EC 1.5.1.3). Catalysed by dihydrofolate reductase: CHX26_02010. Alternatively: Tetrahydrofolate + NADP+ <=> Dihydrofolate + NADPH + H+ (R00939, EC 1.5.1.3). Catalysed by dihydrofolate reductase: CHX26_02010.

PreQ1 biosynthesis, GTP => 7-Aminomethyl-7-deazaguanine (module M00988, partly present):
1. GTP => Formamidopyrimidine nucleoside triphosphate. Reaction R00428 (folE), as in step 1 of module M00126.
2. Formamidopyrimidine nucleoside triphosphate => 2,5-Diaminopyrimidine nucleoside triphosphate. Reaction R05046 (folE), as in step 2 of module M00126.
3. 2,5-Diaminopyrimidine nucleoside triphosphate => 2,5-Diamino-6-(5'-triphosphoryl-3',4'-trihydroxy-2'-oxopentyl)-amino-4-oxopyrimidine. Reaction R05048 (folE), as in step 3 of module M00126.
4. 2,5-Diamino-6-(5'-triphosphoryl-3',4'-trihydroxy-2'-oxopentyl)-amino-4-oxopyrimidine => 7,8-Dihydroneopterin 3'-triphosphate. Reaction R04639 (folE), as in step 4 of module M00126.
5. 7,8-Dihydroneopterin 3'-triphosphate => 6-Carboxy-5,6,7,8-tetrahydropterin. Reaction R09959. No gene is listed for this step.
6. 6-Carboxy-5,6,7,8-tetrahydropterin => 7-Carboxy-7-carbaguanine. 6-Carboxy-5,6,7,8-tetrahydropterin <=> 7-Carboxy-7-carbaguanine + Ammonia (R10002, EC 4.3.99.3). Catalysed by 7-carboxy-7-deazaguanine synthase: CHX26_14850.
7. 7-Carboxy-7-carbaguanine => 7-Cyano-7-carbaguanine. 2 ATP + Ammonia + 7-Carboxy-7-carbaguanine <=> 2 AMP + 2 Diphosphate + 7-Cyano-7-carbaguanine (R09978, EC 6.3.4.20). Catalysed by 7-cyano-7-deazaguanine synthase: queC (CHX26_01475).
8. 7-Cyano-7-carbaguanine => 7-Aminomethyl-7-carbaguanine. 7-Aminomethyl-7-carbaguanine + 2 NADP+ <=> 7-Cyano-7-carbaguanine + 2 NADPH + 2 H+ (R07605, EC 1.7.1.13). Catalysed by 7-cyano-7-deazaguanine reductase: CHX26_07185.

Further reactions:
GTP => 2,5-Diamino-6-(5-phospho-D-ribosylamino)pyrimidin-4(3H)-one. GTP + 4 H2O <=> Formate + 2,5-Diamino-6-(5-phospho-D-ribosylamino)pyrimidin-4(3H)-one + 2 Orthophosphate (R00425, EC 3.5.4.25). Catalysed by GTP cyclohydrolase II: ribA (CHX26_03275); 3,4-dihydroxy 2-butanone 4-phosphate synthase / GTP cyclohydrolase II: ribB (CHX26_10675).
Dihydrofolate <=> Folate. Dihydrofolate + NAD+ <=> Folate + NADH + H+ (R02235, EC 1.5.1.3). Catalysed by dihydrofolate reductase: CHX26_02010.
Folate => Tetrahydrofolate. Tetrahydrofolate + 2 NAD+ <=> Folate + 2 NADH + 2 H+ (R00937, EC 1.5.1.3). Catalysed by dihydrofolate reductase: CHX26_02010.
Tetrahydrofolate <=> THF-L-glutamate. ATP + Tetrahydrofolate + L-Glutamate <=> ADP + Orthophosphate + THF-L-glutamate (R00942, EC 6.3.2.17). Catalysed by dihydrofolate synthase / folylpolyglutamate synthase: CHX26_12235.
Folate => Tetrahydrofolate. Tetrahydrofolate + 2 NADP+ <=> Folate + 2 NADPH + 2 H+ (R00940, EC 1.5.1.3). Catalysed by dihydrofolate reductase: CHX26_02010.
Dihydrofolate <=> Folate. Dihydrofolate + NADP+ <=> Folate + NADPH + H+ (R02236, EC 1.5.1.3). Catalysed by dihydrofolate reductase: CHX26_02010.
Tetrahydrobiopterin => 4a-Hydroxytetrahydrobiopterin. L-Phenylalanine + Tetrahydrobiopterin + Oxygen <=> L-Tyrosine + 4a-Hydroxytetrahydrobiopterin (R07211, EC 1.14.16.1). Catalysed by phenylalanine-4-hydroxylase: CHX26_03230.
4a-Hydroxytetrahydrobiopterin => Dihydrobiopterin. 4a-Hydroxytetrahydrobiopterin <=> Dihydrobiopterin + H2O (R04734, EC 4.2.1.96). Catalysed by 4a-hydroxytetrahydrobiopterin dehydratase: CHX26_06960.
7,8-Dihydrobiopterin => Tetrahydrobiopterin. Tetrahydrobiopterin + NADP+ <=> 7,8-Dihydrobiopterin + NADPH + H+ (R11765, EC 1.5.1.3). Catalysed by dihydrofolate reductase: CHX26_02010.
Molybdoenzyme molybdenum cofactor => Guanylyl molybdenum cofactor. Molybdoenzyme molybdenum cofactor + GTP <=> Guanylyl molybdenum cofactor + Diphosphate (R11581, EC 2.7.7.77). Catalysed by molybdenum cofactor guanylyltransferase: CHX26_06395.
Chorismate => 4-Amino-4-deoxychorismate. Chorismate + L-Glutamine <=> 4-Amino-4-deoxychorismate + L-Glutamate (R01716, EC 2.6.1.85). Catalysed by para-aminobenzoate synthetase / 4-amino-4-deoxychorismate lyase: pabB (CHX26_03310).
4-Amino-4-deoxychorismate => 4-Aminobenzoate. 4-Amino-4-deoxychorismate <=> 4-Aminobenzoate + Pyruvate (R05553, EC 4.1.3.38). Catalysed by para-aminobenzoate synthetase / 4-amino-4-deoxychorismate lyase: pabB.
THF-polyglutamate <=> THF-polyglutamate. ATP + THF-polyglutamate(n) + L-Glutamate <=> ADP + Orthophosphate + THF-polyglutamate(n+1) (R04241, EC 6.3.2.17). Catalysed by dihydrofolate synthase / folylpolyglutamate synthase: CHX26_12235.

Modules complete in this genome:
Molybdenum cofactor biosynthesis, GTP => molybdenum cofactor (M00880)
